One subsystem of Generated by homology with MetaCyc database (JunGeng/Microbiota-D3), a genome-scale metabolic model of an organism or community that the file does not name: 5 reactions and 4 genes.

- IMP + H2O <-> 5-formamido-1-(5-phospho-D-ribosyl)-imidazole-4-carboxamide in the system. inosine monophosphate cyclohydrolase;IMP cyclohydrolase (EC 3.5.4.10), encoded by WP_004847561.1. Rhea 18448; KEGG R01127.
- 5-amino-1-(5-phospho-D-ribosyl)imidazole-4-carboxamide + FORMYL-THF-GLU-N <-> 5-formamido-1-(5-phospho-D-ribosyl)-imidazole-4-carboxamide + H4PteGlun in the system. phosphoribosylaminoimidazolecarboxamide formyltransferase;AICAR transformylase;aminoimidazole carboxamide ribonucleotide formyltransferase (EC 2.1.2.3), encoded by WP_004847561.1. Rhea 22195; KEGG R04560.
- 5-amino-1-(5-phospho-D-ribosyl)imidazole-4-carboxylate + 2 H+ <-> 5-amino-1-(5-phospho-beta-D-ribosyl)imidazole + CO2 in the system. phosphoribosylaminoimidazole carboxylase (EC 4.1.1.21), encoded by WP_009243603.1. Rhea 10794; KEGG R04209.
- ATP + L-aspartate + 5-amino-1-(5-phospho-D-ribosyl)imidazole-4-carboxylate -> ADP + 5'-phosphoribosyl-4-(N-succinocarboxamide)-5-aminoimidazole + H+ + phosphate in the system. phosphoribosylaminoimidazole-succinocarboxamide synthase;phosphoribosylamidoimidazole-succinocarboxamide synthetase (EC 6.3.2.6), encoded by WP_044929555.1. Rhea 22628; KEGG R04591.
- 5'-phosphoribosyl-4-(N-succinocarboxamide)-5-aminoimidazole <-> 5-amino-1-(5-phospho-D-ribosyl)imidazole-4-carboxamide + fumarate in the system. adenylosuccinate lyase;SAICAR lyase;5'-phosphoribosyl-4-(N-succinocarboxamide)-5-aminoimidazole lyase (EC 4.3.2.2), encoded by WP_009242552.1. Rhea 23923; KEGG R04559.

Subsystem: inosine-5'-phosphate biosynthesis II